Lysine degradation - Polaribacter sp. BM10
KEGG pathway pola00310
Organism: Polaribacter sp. BM10 (Prokaryotes > Bacteria > Bacteroidota > Polaribacter)
Derived from the reference map by orthology, which does not show that the pathway is active here.
Class: Metabolism > Amino acid metabolism

Reactions:
* 5-Oxopentanoate <=> Glutarate. 5-Oxopentanoate + NAD+ + H2O <=> Glutarate + NADH + H+ (R02401, EC 1.2.1.20). Catalysed by succinate-semialdehyde dehydrogenase / glutarate-semialdehyde dehydrogenase: BXQ17_00570, BXQ17_14095.
* Glutaryl-CoA => Crotonoyl-CoA. Glutaryl-CoA + Electron-transferring flavoprotein <=> Crotonoyl-CoA + Reduced electron-transferring flavoprotein + CO2 (R02488, EC 1.3.8.6). Catalysed by glutaryl-CoA dehydrogenase: BXQ17_09185.
* Acetoacetyl-CoA => Acetyl-CoA. 2 Acetyl-CoA <=> CoA + Acetoacetyl-CoA (R00238, EC 2.3.1.9). Catalysed by acetyl-CoA C-acetyltransferase: BXQ17_01110.
* L-2-Aminoadipate 6-semialdehyde <=> L-2-Aminoadipate (R13037). Catalysed by L-aminoadipate-semialdehyde dehydrogenase: BXQ17_11210.
* [Dihydrolipoyllysine-residue succinyltransferase] S-glutaryldihydrolipoyllysine => Glutaryl-CoA. Glutaryl-CoA + Enzyme N6-(dihydrolipoyl)lysine <=> CoA + [Dihydrolipoyllysine-residue succinyltransferase] S-glutaryldihydrolipoyllysine (R02571, EC 2.3.1.61). Catalysed by 2-oxoglutarate dehydrogenase E2 component (dihydrolipoamide succinyltransferase): BXQ17_00320, BXQ17_12370.
* Enzyme N6-(dihydrolipoyl)lysine => Enzyme N6-(lipoyl)lysine. Enzyme N6-(dihydrolipoyl)lysine + NAD+ <=> Enzyme N6-(lipoyl)lysine + NADH + H+ (R07618, EC 1.8.1.4). Catalysed by dihydrolipoyl dehydrogenase: BXQ17_01575, BXQ17_13180.
